AGORA2 Enterococcus faecium 9930238 2: Transport, extracellular
Organism: Enterococcus faecium 9930238 2
154 reactions and 166 genes.

- 1,2-Diacyl-sn-glycerol (dioctadecanoyl, n-C18:0) [extracellular space] => 1,2-Diacyl-sn-glycerol (dioctadecanoyl, n-C18:0) [cytosol]. 1,2 diacylglycerol transport (extracellular to cytoplasm, n-C18:0), no gene assigned.
- 1,5-Diaminopentane [cytosol] => 1,5-Diaminopentane [extracellular space]. 1,5-Diaminopentane (cadaverine) export, no gene assigned.
- 2-Oxobutanoate [extracellular space] + proton [extracellular space] <=> 2-Oxobutanoate [cytosol] + proton [cytosol]. 2-Oxobutanoate transport via proton symport, reversible, no gene assigned.
- Acetaldehyde [extracellular space] <=> Acetaldehyde [cytosol]. Acetaldehyde Reversible Transport, no gene assigned.
- N-acetyl-D-glucosamine [extracellular space] + proton [extracellular space] => N-acetyl-D-glucosamine [cytosol] + proton [cytosol]. N-acetylglucosamine transport via proton symport irreversible, no gene assigned.
- N-acetyl-D-glucosamine [extracellular space] + Phosphoenolpyruvate [cytosol] => N-acetyl-D-glucosamine 6-phosphate(2-) [cytosol] + Pyruvate [cytosol]. N-Acetyl-D-glucosamine transport via PEP:Pyr PTS (EC 2.7.1.69), encoded by SGY_RS15200 and (SGY_RS13255 or SGY_RS05275) and (SGY_RS13255 or SGY_RS05275) and unknown gene.
- (R)-Acetoin [extracellular space] <=> (R)-Acetoin [cytosol]. R acetoin diffusion, no gene assigned.
- Acetate [extracellular space] <=> Acetate [cytosol]. acetate transporter, no gene assigned.
- Adenosine [extracellular space] + proton [extracellular space] <=> Adenosine [cytosol] + proton [cytosol]. Adenosine Transport Cnt3, no gene assigned.
- Adenosylcobalamin [extracellular space] + ATP [cytosol] + Water [cytosol] => Adenosylcobalamin [cytosol] + ADP [cytosol] + proton [cytosol] + hydrogenphosphate [cytosol]. Adenosylcobalamin transport via ABC system, encoded by 1157440.3.1999_58.peg.
- L-alanyl-L-aspartate [extracellular space] + ATP [cytosol] + Water [cytosol] => ADP [cytosol] + L-alanyl-L-aspartate [cytosol] + proton [cytosol] + hydrogenphosphate [cytosol]. L-alanyl-L-aspartate transport via ABC system, encoded by (SGY_RS03715 or SGY_RS07155) or (SGY_RS03725 or SGY_RS07145) or (SGY_RS07150 or SGY_RS03710) or (SGY_RS07130 or SGY_RS03730).
- L-alanyl-L-glutamine [extracellular space] + ATP [cytosol] + Water [cytosol] => ADP [cytosol] + L-alanyl-L-glutamine [cytosol] + proton [cytosol] + hydrogenphosphate [cytosol]. L-alanyl-L-glutamine transport via ABC system, encoded by (SGY_RS07155 or SGY_RS03715) or (SGY_RS07145 or SGY_RS03725) or (SGY_RS07150 or SGY_RS03710) or (SGY_RS03730 or SGY_RS07130).
- L-alanyl-L-glutamate [extracellular space] + ATP [cytosol] + Water [cytosol] => ADP [cytosol] + L-alanyl-L-glutamate [cytosol] + proton [cytosol] + hydrogenphosphate [cytosol]. L-alanyl-L-glutamate transport via ABC system, encoded by (SGY_RS07155 or SGY_RS03715) or (SGY_RS07145 or SGY_RS03725) or (SGY_RS03710 or SGY_RS07150) or (SGY_RS07130 or SGY_RS03730).
- L-alanylglycine [extracellular space] + ATP [cytosol] + Water [cytosol] => ADP [cytosol] + L-alanylglycine [cytosol] + proton [cytosol] + hydrogenphosphate [cytosol]. L-alanylglycine transport via ABC system, encoded by (SGY_RS07155 or SGY_RS03715) or (SGY_RS03725 or SGY_RS07145) or (SGY_RS03710 or SGY_RS07150) or (SGY_RS03730 or SGY_RS07130).
- L-alanyl-L-histidine [extracellular space] + ATP [cytosol] + Water [cytosol] => ADP [cytosol] + L-alanyl-L-histidine [cytosol] + proton [cytosol] + hydrogenphosphate [cytosol]. L-alanyl-L-histidine transport via ABC system, encoded by (SGY_RS07155 or SGY_RS03715) or (SGY_RS03725 or SGY_RS07145) or (SGY_RS03710 or SGY_RS07150) or (SGY_RS03730 or SGY_RS07130).
- L-alanyl-L-leucine [extracellular space] + ATP [cytosol] + Water [cytosol] => ADP [cytosol] + L-alanyl-L-leucine [cytosol] + proton [cytosol] + hydrogenphosphate [cytosol]. L-alanyl-L-leucine transport via ABC system, encoded by (SGY_RS03715 or SGY_RS07155) or (SGY_RS07145 or SGY_RS03725) or (SGY_RS07150 or SGY_RS03710) or (SGY_RS03730 or SGY_RS07130).
- L-alanine [extracellular space] <=> L-alanine [cytosol]. Transport of Alanine via Pat4, encoded by 1157440.3.161.peg or 1157440.3.1314.peg.
- L-alanyl-L-threonine [extracellular space] + ATP [cytosol] + Water [cytosol] => ADP [cytosol] + L-alanyl-L-threonine [cytosol] + proton [cytosol] + hydrogenphosphate [cytosol]. L-alanyl-L-threonine transport via ABC system, encoded by (SGY_RS07155 or SGY_RS03715) or (SGY_RS03725 or SGY_RS07145) or (SGY_RS07150 or SGY_RS03710) or (SGY_RS07130 or SGY_RS03730).
- Arbutin [extracellular space] + Phosphoenolpyruvate [cytosol] => Arbutin 6-phosphate [cytosol] + Pyruvate [cytosol]. arbutin transport via PEP:Pyr PTS, encoded by SGY_RS15200 and (SGY_RS08165 or SGY_RS09230 or SGY_RS08160) and (SGY_RS08160 or SGY_RS09230 or SGY_RS08165) and (SGY_RS08160 or SGY_RS08165 or SGY_RS09230) and unknown gene.
- L-arabinose [extracellular space] + ATP [cytosol] + Water [cytosol] => ADP [cytosol] + L-arabinose [cytosol] + proton [cytosol] + hydrogenphosphate [cytosol]. L-arabinose transport via ABC system (EC 3.6.3.17), encoded by (SGY_RS05950 and SGY_RS05960 and SGY_RS05955) or SGY_RS07205 or SGY_RS12450 or SGY_RS12445 or SGY_RS12440.
- L-arginine [extracellular space] + proton [extracellular space] => L-arginine [cytosol] + proton [cytosol]. L arginine transport in via proton symport, no gene assigned.
- L-arginine [extracellular space] + Ornithine [cytosol] <=> L-arginine [cytosol] + Ornithine [extracellular space]. Y+Lat2 Utilized Transport, encoded by 1157440.3.1223.peg or 1157440.3.1324.peg or 1157440.3.2312.peg.
- Arsenobetaine [extracellular space] + ATP [cytosol] + Water [cytosol] => ADP [cytosol] + Arsenobetaine [cytosol] + proton [cytosol] + hydrogenphosphate [cytosol]. arsenobetaine transport in via ABC system, encoded by SGY_RS06615 and SGY_RS06610 and SGY_RS06615.
- ATP [cytosol] + Biotin [extracellular space] + Water [cytosol] => ADP [cytosol] + Biotin [cytosol] + proton [cytosol] + hydrogenphosphate [cytosol]. Biotin transport via ABC system, encoded by 1157440.3.139_16.peg.
- calcium(2+) [extracellular space] + proton [cytosol] => calcium(2+) [cytosol] + proton [extracellular space]. Calcium transport via proton antiport, irreversible, no gene assigned.
- ATP [cytosol] + Cadmium [cytosol] + Water [cytosol] => ADP [cytosol] + Cadmium [extracellular space] + proton [cytosol] + hydrogenphosphate [cytosol]. cadmium transport out via ABC system (EC 3.6.3.3, 3.6.3.46), encoded by SGY_RS15340 or SGY_RS14120 or SGY_RS09540 or SGY_RS14110 or SGY_RS14170 or SGY_RS12295 or SGY_RS09510 or SGY_RS09535 or SGY_RS14155.
- Cadmium [cytosol] + proton [extracellular space] + potassium [extracellular space] <=> Cadmium [extracellular space] + proton [cytosol] + potassium [cytosol]. cadmium transport out via antiport, reversible, encoded by SGY_RS15105.
- potassium [extracellular space] <=> potassium [cytosol]. potassium transport via uniport reversible (facilitated diffusion), no gene assigned.
- proton [extracellular space] + potassium [cytosol] => proton [cytosol] + potassium [extracellular space]. potassium proton antiporter irreversible, encoded by (SGY_RS06975 or SGY_RS08780) or SGY_RS15085.
- proton [extracellular space] + potassium [extracellular space] + Zinc [cytosol] <=> proton [cytosol] + potassium [cytosol] + Zinc [extracellular space]. Zinc transport out via antiport, encoded by SGY_RS15105.
- ATP [cytosol] + Water [cytosol] + Zinc [extracellular space] => ADP [cytosol] + proton [cytosol] + hydrogenphosphate [cytosol] + Zinc [cytosol]. zinc transport via ABC system (EC 3.6.3.5), encoded by SGY_RS05475 and SGY_RS05480 and SGY_RS05470.
- cellobiose [extracellular space] + Phosphoenolpyruvate [cytosol] => 6-Phospho-beta-D-glucosyl-(1,4)-D-glucose [cytosol] + Pyruvate [cytosol]. cellobiose transport via PEPPyr PTS, encoded by ((SGY_RS13190 or SGY_RS13240 or SGY_RS14870 or SGY_RS05925 or SGY_RS06735) and (SGY_RS14865 or SGY_RS05915)) or (SGY_RS05905 or SGY_RS09040 or SGY_RS14860).
- ATP [cytosol] + L-cysteinylglycine [extracellular space] + Water [cytosol] => ADP [cytosol] + L-cysteinylglycine [cytosol] + proton [cytosol] + hydrogenphosphate [cytosol]. L-cysteinylglycine transport via ABC system, encoded by (SGY_RS03715 or SGY_RS07155) or (SGY_RS07145 or SGY_RS03725) or (SGY_RS07150 or SGY_RS03710) or (SGY_RS03730 or SGY_RS07130).
- ATP [cytosol] + Choline [extracellular space] + Water [cytosol] => ADP [cytosol] + Choline [cytosol] + proton [cytosol] + hydrogenphosphate [cytosol]. choline transport via ABC system, encoded by SGY_RS04160 and SGY_RS04155 and SGY_RS04145 and SGY_RS04150.
- Choline [extracellular space] + proton [extracellular space] <=> Choline [cytosol] + proton [cytosol]. choline transport via proton symport, reversible, encoded by SGY_RS06985.
- ATP [cytosol] + Choline sulfate [extracellular space] + Water [cytosol] => ADP [cytosol] + Choline sulfate [cytosol] + proton [cytosol] + hydrogenphosphate [cytosol]. Choline ABC transport, encoded by SGY_RS04155 and SGY_RS04150 and SGY_RS04145 and SGY_RS04160.
- Carbon dioxide [extracellular space] <=> Carbon dioxide [cytosol]. CO2 Transporter via Diffusion, no gene assigned.
- Co2+ [cytosol] <=> Co2+ [extracellular space]. cobalt transport in/out via permease (no H+), encoded by SGY_RS14740.
- ATP [cytosol] + L-Carnitine [extracellular space] + Water [cytosol] => ADP [cytosol] + L-Carnitine [cytosol] + proton [cytosol] + hydrogenphosphate [cytosol]. L-carnitine transport via ABC system, encoded by SGY_RS04160 and SGY_RS04155 and SGY_RS04145 and SGY_RS04150.
- ATP [cytosol] + crotonobetaine [extracellular space] + Water [cytosol] => ADP [cytosol] + crotonobetaine [cytosol] + proton [cytosol] + hydrogenphosphate [cytosol]. Crotono-betaine ABC transport, encoded by SGY_RS06615 and SGY_RS06610 and SGY_RS06615.
- D-alanine [extracellular space] + proton [extracellular space] <=> D-alanine [cytosol] + proton [cytosol]. D-Alanine Transport via Proton Symport, encoded by SGY_RS03960 or (unknown gene and SGY_RS03960).
- ATP [cytosol] + Gemcitabine [extracellular space] + Water [cytosol] => ADP [cytosol] + Gemcitabine [cytosol] + proton [cytosol] + hydrogenphosphate [cytosol]. Gemcitabine (2,2-difluorodeoxycytidine) Purine nucleoside ABC transporter, no gene assigned.
- 2,2-Difluorodeoxyuridine [cytosol] => 2,2-Difluorodeoxyuridine [extracellular space]. 2,2-Difluorodeoxyuridine export, no gene assigned.
- L-dopa [extracellular space] + Dopamine [cytosol] <=> L-dopa [cytosol] + Dopamine [extracellular space]. L-Dopa/Dopamine antiport, encoded by 1157440.3.325.peg.
- L-dopa [extracellular space] + Dopamine [cytosol] + proton [cytosol] + Sodium [extracellular space] <=> L-dopa [cytosol] + Dopamine [extracellular space] + proton [extracellular space] + Sodium [cytosol]. L-Dopa/Dopamine antiport via Na+ and proton, encoded by 1157440.3.326.peg.
- ATP [cytosol] + 2-deoxy-D-ribose [extracellular space] + Water [cytosol] => ADP [cytosol] + 2-deoxy-D-ribose [cytosol] + proton [cytosol] + hydrogenphosphate [cytosol]. Deoxyribose transport via ABC system, encoded by unknown gene and SGY_RS04890 and unknown genes.
- proton [extracellular space] + D-serine [extracellular space] <=> proton [cytosol] + D-serine [cytosol]. d_Serine transport via proton symport, encoded by SGY_RS03960.
- proton [extracellular space] + D-lactate [extracellular space] <=> proton [cytosol] + D-lactate [cytosol]. D-Lactate Transport via Proton Symport, no gene assigned.
- Ethanol [extracellular space] + proton [extracellular space] <=> Ethanol [cytosol] + proton [cytosol]. ethanol reversible transport via proton symport, no gene assigned.
- ATP [cytosol] + Fe2+ [extracellular space] + Water [cytosol] => ADP [cytosol] + Fe2+ [cytosol] + proton [cytosol] + hydrogenphosphate [cytosol]. iron (II) transport via ABC system, encoded by SGY_RS06595.
- ATP [cytosol] + Fe3+ [extracellular space] + Water [cytosol] => ADP [cytosol] + Fe3+ [cytosol] + proton [cytosol] + hydrogenphosphate [cytosol]. iron (III) transport via ABC system (EC 3.6.3.30), no gene assigned.
- ATP [cytosol] + Ferrichrome [extracellular space] + Water [cytosol] => ADP [cytosol] + Ferrichrome [cytosol] + proton [cytosol] + hydrogenphosphate [cytosol]. Ferrichrome transport via ABC module, encoded by SGY_RS03780 and SGY_RS03765 and SGY_RS03775.
- Formate [extracellular space] + proton [extracellular space] <=> Formate [cytosol] + proton [cytosol]. formate transport in via proton symport, encoded by SGY_RS03870.
- D-Fructose [extracellular space] + Phosphoenolpyruvate [cytosol] => D-Fructose 1-phosphate [cytosol] + Pyruvate [cytosol]. D-fructose transport via PEP:Pyr PTS, encoded by (SGY_RS10575 or SGY_RS14405) and unknown gene and (SGY_RS14405 or SGY_RS10575) and SGY_RS15200 and (SGY_RS10575 or SGY_RS14405 or SGY_RS14400).
- D-Fructose [extracellular space] <=> D-Fructose [cytosol]. Transport of D-Fructose via Uniport, no gene assigned.
- galactitol [extracellular space] + Phosphoenolpyruvate [cytosol] => Galactitol 1-phosphate [cytosol] + Pyruvate [cytosol]. Galactitol transport via PEP:Pyr PTS, encoded by SGY_RS15200 and unknown genes.
- ATP [cytosol] + D-Galactose [extracellular space] + Water [cytosol] => ADP [cytosol] + D-Galactose [cytosol] + proton [cytosol] + hydrogenphosphate [cytosol]. D-galactose transport via ABC system (EC 3.6.3.17), no gene assigned.
- D-Galactose [extracellular space] <=> D-Galactose [cytosol]. Galactose Transport (Uniport), no gene assigned.
- D-Glucosamine [extracellular space] + Phosphoenolpyruvate [cytosol] => D-Glucosamine 6-phosphate [cytosol] + Pyruvate [cytosol]. D-glucosamine transport via PEP:Pyr PTS, encoded by SGY_RS15200 and unknown gene.
- ATP [cytosol] + gamma-butyrobetaine [extracellular space] + Water [cytosol] => ADP [cytosol] + gamma-butyrobetaine [cytosol] + proton [cytosol] + hydrogenphosphate [cytosol]. gbbtn[c] ABC transport, encoded by SGY_RS06615 and SGY_RS06615 and SGY_RS06610.
- ATP [cytosol] + D-glucose [extracellular space] + Water [cytosol] => ADP [cytosol] + D-glucose [cytosol] + proton [cytosol] + hydrogenphosphate [cytosol]. D-glucose transport via ABC system (EC 3.6.3.17), encoded by (SGY_RS05960 and SGY_RS05955 and SGY_RS05950) or SGY_RS07205.
- D-glucose [extracellular space] + Phosphoenolpyruvate [cytosol] => D-Glucose 6-phosphate [cytosol] + Pyruvate [cytosol]. D-glucose transport via PEP:Pyr PTS, encoded by unknown genes and SGY_RS15200) or (SGY_RS04735 and SGY_RS04735).
- ATP [cytosol] + L-glutamine [extracellular space] + Water [cytosol] => ADP [cytosol] + L-glutamine [cytosol] + proton [cytosol] + hydrogenphosphate [cytosol]. L-glutamine transport via ABC system (EC 3.6.3.21), encoded by SGY_RS12125 and unknown gene and SGY_RS10420.
- 4-Aminobutanoate [cytosol] + L-glutamate [extracellular space] <=> 4-Aminobutanoate [extracellular space] + L-glutamate [cytosol]. 4-aminobutyrate/glutamate antiport, encoded by SGY_RS11285.
- ATP [cytosol] + Glycyl-L-asparagine [extracellular space] + Water [cytosol] => ADP [cytosol] + Glycyl-L-asparagine [cytosol] + proton [cytosol] + hydrogenphosphate [cytosol]. Glycyl-L-asparagine transport via ABC system, encoded by (SGY_RS07155 or SGY_RS03715) or (SGY_RS03725 or SGY_RS07145) or (SGY_RS03710 or SGY_RS07150) or (SGY_RS03730 or SGY_RS07130).
- ATP [cytosol] + Glycyl-L-aspartate [extracellular space] + Water [cytosol] => ADP [cytosol] + Glycyl-L-aspartate [cytosol] + proton [cytosol] + hydrogenphosphate [cytosol]. Glycyl-L-aspartate transport via ABC system, encoded by (SGY_RS03715 or SGY_RS07155) or (SGY_RS03725 or SGY_RS07145) or (SGY_RS07150 or SGY_RS03710) or (SGY_RS07130 or SGY_RS03730).
- ATP [cytosol] + glycine betaine [extracellular space] + Water [cytosol] => ADP [cytosol] + glycine betaine [cytosol] + proton [cytosol] + hydrogenphosphate [cytosol]. Glycine betaine transport via ABC system, encoded by (SGY_RS06615 and SGY_RS06610 and SGY_RS06615) or SGY_RS12705 or SGY_RS12710 or SGY_RS06610.
- ATP [cytosol] + Gly-Cys [extracellular space] + Water [cytosol] => ADP [cytosol] + Gly-Cys [cytosol] + proton [cytosol] + hydrogenphosphate [cytosol]. Gly-Cys ABC transporter, encoded by (SGY_RS07155 or SGY_RS03715) or (SGY_RS03725 or SGY_RS07145) or (SGY_RS07150 or SGY_RS03710) or (SGY_RS07130 or SGY_RS03730).
- Glycerol [cytosol] <=> Glycerol [extracellular space]. Glycerol Transport via Channel, encoded by SGY_RS03825 or SGY_RS04590.
- ATP [cytosol] + Glycyl-L-glutamine [extracellular space] + Water [cytosol] => ADP [cytosol] + Glycyl-L-glutamine [cytosol] + proton [cytosol] + hydrogenphosphate [cytosol]. Glycyl-L-glutamine transport via ABC system, encoded by (SGY_RS07155 or SGY_RS03715) or (SGY_RS03725 or SGY_RS07145) or (SGY_RS07150 or SGY_RS03710) or (SGY_RS07130 or SGY_RS03730).
- ATP [cytosol] + Glycyl-L-glutamate [extracellular space] + Water [cytosol] => ADP [cytosol] + Glycyl-L-glutamate [cytosol] + proton [cytosol] + hydrogenphosphate [cytosol]. Glycyl-L-glutamate transport via ABC system, encoded by (SGY_RS07155 or SGY_RS03715) or (SGY_RS07145 or SGY_RS03725) or (SGY_RS03710 or SGY_RS07150) or (SGY_RS07130 or SGY_RS03730).
- Glycylleucine [extracellular space] + proton [extracellular space] => Glycylleucine [cytosol] + proton [cytosol]. Transport of Glycylleucine by the Apical Pept1 Amino Acid Transporters, encoded by (SGY_RS07155 or SGY_RS03715) or (SGY_RS07145 or SGY_RS03725) or (SGY_RS07150 or SGY_RS03710) or (SGY_RS07130 or SGY_RS03730).
- ATP [cytosol] + Glycyl-L-methionine [extracellular space] + Water [cytosol] => ADP [cytosol] + Glycyl-L-methionine [cytosol] + proton [cytosol] + hydrogenphosphate [cytosol]. Glycyl-L-methionine transport via ABC system, encoded by (SGY_RS03715 or SGY_RS07155) or (SGY_RS03725 or SGY_RS07145) or (SGY_RS03710 or SGY_RS07150) or (SGY_RS07130 or SGY_RS03730).
- ATP [cytosol] + Glycylphenylalanine [extracellular space] + Water [cytosol] => ADP [cytosol] + Glycylphenylalanine [cytosol] + proton [cytosol] + hydrogenphosphate [cytosol]. Glycyl-L-phenylalanine transport via ABC system, encoded by (SGY_RS07155 or SGY_RS03715) or (SGY_RS07145 or SGY_RS03725) or (SGY_RS03710 or SGY_RS07150) or (SGY_RS07130 or SGY_RS03730).
- ATP [cytosol] + Glycylproline [extracellular space] + Water [cytosol] => ADP [cytosol] + Glycylproline [cytosol] + proton [cytosol] + hydrogenphosphate [cytosol]. Glycyl-L-proline transport via ABC system, encoded by (SGY_RS07155 or SGY_RS03715) or (SGY_RS07145 or SGY_RS03725) or (SGY_RS07150 or SGY_RS03710) or (SGY_RS07130 or SGY_RS03730).
- ATP [cytosol] + Glycyl-L-tyrosine [extracellular space] + Water [cytosol] => ADP [cytosol] + Glycyl-L-tyrosine [cytosol] + proton [cytosol] + hydrogenphosphate [cytosol]. Glycyl-L-tyrosine transport via ABC system, encoded by (SGY_RS07155 or SGY_RS03715) or (SGY_RS03725 or SGY_RS07145) or (SGY_RS07150 or SGY_RS03710) or (SGY_RS03730 or SGY_RS07130).
- Glycine [extracellular space] + proton [extracellular space] <=> Glycine [cytosol] + proton [cytosol]. Glycine Reversible Transport via Proton Symport, encoded by 1157440.3.1314_7.peg or 1157440.3.161_7.peg.
- Water [extracellular space] <=> Water [cytosol]. H2O Transport via Diffusion, no gene assigned.
- ATP [cytosol] + Water [cytosol] + Protoheme [extracellular space] => ADP [cytosol] + proton [cytosol] + Protoheme [cytosol] + hydrogenphosphate [cytosol]. Heme transport via ABC system (EC 3.6.3.41), no gene assigned.
- ATP [cytosol] + Water [cytosol] + Hg2+ [cytosol] => ADP [cytosol] + proton [cytosol] + Hg2+ [extracellular space] + hydrogenphosphate [cytosol]. Mercury (Hg+2) ABC transporter, encoded by SGY_RS09540 or SGY_RS14120 or SGY_RS15340 or SGY_RS14170 or SGY_RS14110 or SGY_RS14155 or SGY_RS09510 or SGY_RS09535 or SGY_RS12295.
- L-histidine [cytosol] <=> L-histidine [extracellular space]. Transport of L-Histidine by Y+ Transporter, encoded by 1157440.3.1172_16.peg.
- 4-Amino-5-hydroxymethyl-2-methylpyrimidine [extracellular space] + ATP [cytosol] + Water [cytosol] => 4-Amino-5-hydroxymethyl-2-methylpyrimidine [cytosol] + ADP [cytosol] + proton [cytosol] + hydrogenphosphate [cytosol]. Hydroxymethylpyrimidine transport via ABC, encoded by 1157440.3.2010.peg.
- Hypoxanthine [extracellular space] <=> Hypoxanthine [cytosol]. Hypoxanthine Transport, encoded by SGY_RS15455 or SGY_RS04545.
- proton [extracellular space] + L-isoleucine [extracellular space] <=> proton [cytosol] + L-isoleucine [cytosol]. L-isoleucine reversible transport via proton symport, encoded by SGY_RS03950 or SGY_RS09285.
- L-isoleucine [extracellular space] + Sodium [extracellular space] => L-isoleucine [cytosol] + Sodium [cytosol]. Transport of L-Isoleucine  via Sodium Symport, encoded by 1157440.3.159_27.peg.
- proton [extracellular space] + Lactulose [extracellular space] <=> proton [cytosol] + Lactulose [cytosol]. Lactulose transport via proton symport, no gene assigned.
- ATP [cytosol] + Water [cytosol] + Lactose [extracellular space] => ADP [cytosol] + proton [cytosol] + Lactose [cytosol] + hydrogenphosphate [cytosol]. lactose transport via ABC system (import), no gene assigned.
- proton [extracellular space] + L-leucine [extracellular space] <=> proton [cytosol] + L-leucine [cytosol]. L-leucine reversible transport via proton symport, encoded by SGY_RS03950 or SGY_RS09285.
- L-leucine [extracellular space] + Sodium [extracellular space] => L-leucine [cytosol] + Sodium [cytosol]. Transport of L-Leucine via Sodium Symport, encoded by 1157440.3.159_27.peg.
- proton [extracellular space] + L-lysine [extracellular space] <=> proton [cytosol] + L-lysine [cytosol]. L-lysine reversible transport via proton symport, encoded by 1157440.3.162_28.peg or 1157440.3.163_23_24.peg or 1157440.3.163_23_24.peg.
- proton [extracellular space] + L-lactate [extracellular space] <=> proton [cytosol] + L-lactate [cytosol]. L-Lactate Reversible Transport via Proton Symport, no gene assigned.
- ATP [cytosol] + Water [cytosol] + Maltohexaose [extracellular space] => ADP [cytosol] + proton [cytosol] + Maltohexaose [cytosol] + hydrogenphosphate [cytosol]. maltohexaose transport via ABC system, encoded by (SGY_RS11440 or SGY_RS16160 or SGY_RS16155) or (SGY_RS06805 or SGY_RS11445) or SGY_RS11435.
- ATP [cytosol] + Water [cytosol] + maltotriose [extracellular space] => ADP [cytosol] + proton [cytosol] + maltotriose [cytosol] + hydrogenphosphate [cytosol]. Maltotriose transport via ABC system (EC 3.6.3), encoded by SGY_RS11435 and (SGY_RS11445 or SGY_RS06805) and unknown gene and (SGY_RS16155 or SGY_RS16160 or SGY_RS11440).
- ATP [cytosol] + Water [cytosol] + Maltose [extracellular space] => ADP [cytosol] + proton [cytosol] + Maltose [cytosol] + hydrogenphosphate [cytosol]. maltose transport via ABC system (EC 3.6.3.19), encoded by (SGY_RS05960 and SGY_RS05955 and SGY_RS05950) or SGY_RS07205 or ((SGY_RS06805 or SGY_RS11445) and (SGY_RS16155 or SGY_RS16160 or SGY_RS11440) and SGY_RS11435).
- Maltose [extracellular space] + Phosphoenolpyruvate [cytosol] => Maltose 6-phosphate [cytosol] + Pyruvate [cytosol]. maltose transport via PEP:Pyr PTS, encoded by SGY_RS04735 and SGY_RS15200 and SGY_RS04735 and unknown gene.
- ATP [cytosol] + Water [cytosol] + mannotriose (beta-1,4) [extracellular space] => ADP [cytosol] + proton [cytosol] + mannotriose (beta-1,4) [cytosol] + hydrogenphosphate [cytosol]. mannotriose transport via ABC transporter, no gene assigned.
- ATP [cytosol] + Water [cytosol] + D-Mannose [extracellular space] => ADP [cytosol] + proton [cytosol] + D-Mannose [cytosol] + hydrogenphosphate [cytosol]. mannose transport via ABC transporter, no gene assigned.
- D-Mannose [extracellular space] + Phosphoenolpyruvate [cytosol] => D-Mannose 6-phosphate [cytosol] + Pyruvate [cytosol]. D-mannose transport via PEP:Pyr PTS, encoded by (SGY_RS04405 or SGY_RS07255 or SGY_RS14670) or ((SGY_RS04390 or SGY_RS14660 or SGY_RS07240) and unknown gene and SGY_RS15200 and (SGY_RS14655 or SGY_RS04395 or SGY_RS14660 or SGY_RS07245) and (SGY_RS07250 or SGY_RS14665 or SGY_RS04400)).
- ATP [cytosol] + Water [cytosol] + L-methionyl-L-alanine [extracellular space] => ADP [cytosol] + proton [cytosol] + L-methionyl-L-alanine [cytosol] + hydrogenphosphate [cytosol]. L-methionyl-L-alanine transport via ABC system, encoded by (SGY_RS03715 or SGY_RS07155) or (SGY_RS03725 or SGY_RS07145) or (SGY_RS07150 or SGY_RS03710) or (SGY_RS07130 or SGY_RS03730).
- ATP [cytosol] + Water [cytosol] + D-Methionine [extracellular space] => ADP [cytosol] + proton [cytosol] + D-Methionine [cytosol] + hydrogenphosphate [cytosol]. D-methionine transport via ABC system, encoded by (SGY_RS08260 or SGY_RS07945) and (SGY_RS08255 or SGY_RS07940) and unknown gene.
- ATP [cytosol] + Water [cytosol] + L-Methionine Sulfoxide [extracellular space] => ADP [cytosol] + proton [cytosol] + L-Methionine Sulfoxide [cytosol] + hydrogenphosphate [cytosol]. L-methionine S-oxide transport via ABC system, encoded by (SGY_RS07945 or SGY_RS08260) and (SGY_RS07940 or SGY_RS08255) and unknown gene.
- ATP [cytosol] + Water [cytosol] + L-methionine-R-sulfoxide [extracellular space] => ADP [cytosol] + proton [cytosol] + L-methionine-R-sulfoxide [cytosol] + hydrogenphosphate [cytosol]. L-methionine R-oxide transport via ABC system, encoded by unknown gene and (SGY_RS07945 or SGY_RS08260) and (SGY_RS07940 or SGY_RS08255).
- ATP [cytosol] + Water [cytosol] + L-methionine [extracellular space] => ADP [cytosol] + proton [cytosol] + L-methionine [cytosol] + hydrogenphosphate [cytosol]. L-methionine transport via ABC system, encoded by 1157440.3.1239_23.peg or 1157440.3.1240_24.peg or 1157440.3.1241_25.peg or 1157440.3.1307_23.peg or 1157440.3.1308_24.peg or 1157440.3.1309_25.peg or 1157440.3.399_23.peg.
- Menaquinone 8 [cytosol] <=> Menaquinone 8 [extracellular space]. Menaquinone Secretion/ Uptake (Menaquinone 8), no gene assigned.
- D-Mannitol [extracellular space] + Phosphoenolpyruvate [cytosol] => D-Mannitol 1-phosphate [cytosol] + Pyruvate [cytosol]. mannitol transport via PEP:Pyr PTS, encoded by unknown gene and (SGY_RS06925 or SGY_RS06950) and (SGY_RS06935 or SGY_RS06955) and SGY_RS15200 and (SGY_RS06950 or SGY_RS06925).
- ATP [cytosol] + Water [cytosol] + Mn2+ [extracellular space] => ADP [cytosol] + proton [cytosol] + Mn2+ [cytosol] + hydrogenphosphate [cytosol]. manganese transport via ABC system (EC 3.6.3.35), encoded by SGY_RS07650 and SGY_RS07645 and unknown gene and SGY_RS07640.
- proton [extracellular space] + Mn2+ [extracellular space] => proton [cytosol] + Mn2+ [cytosol]. manganese transport in via proton symport, encoded by SGY_RS09205.
- Menaquinone 7 [cytosol] => Menaquinone 7 [extracellular space]. Menaquinone 7 secretion, no gene assigned.
- ATP [cytosol] + Water [cytosol] + Nicotinate [extracellular space] => ADP [cytosol] + proton [cytosol] + Nicotinate [cytosol] + hydrogenphosphate [cytosol]. Nicotinic acid transport in via ABC transporter, encoded by 1157440.3.821.peg.
- proton [extracellular space] + Sodium [cytosol] <=> proton [cytosol] + Sodium [extracellular space]. Sodium Proton Antiporter (H:Na Is 1:1), encoded by (SGY_RS12915 or SGY_RS11345) or ((SGY_RS11345 or SGY_RS12915) and unknown gene).
- Ammonium [extracellular space] <=> Ammonium [cytosol]. Transport of Ammonium ion (EC 3.2.1.18), no gene assigned.
- O2 [extracellular space] => O2 [cytosol]. O2 transport in via diffusion, no gene assigned.
- ATP [cytosol] + Water [cytosol] + Lead [cytosol] => ADP [cytosol] + proton [cytosol] + Lead [extracellular space] + hydrogenphosphate [cytosol]. Lead (Pb+2) ABC transporter, encoded by SGY_RS14120 or SGY_RS09540 or SGY_RS15340 or SGY_RS14155 or SGY_RS12295 or SGY_RS09510 or SGY_RS09535 or SGY_RS14170 or SGY_RS14110.
- ATP [cytosol] + Water [cytosol] + hydrogenphosphate [extracellular space] => ADP [cytosol] + proton [cytosol] + 2 hydrogenphosphate [cytosol]. phosphate transport via ABC system (EC 3.6.3.27), encoded by (SGY_RS09605 or SGY_RS09085) and (SGY_RS09100 or SGY_RS09105) and SGY_RS09090 and SGY_RS09095.
- ATP [cytosol] + Water [cytosol] + (R)-Pantothenate [extracellular space] => ADP [cytosol] + proton [cytosol] + hydrogenphosphate [cytosol] + (R)-Pantothenate [cytosol]. Pantothenate transport via ECF transporter, encoded by 1157440.3.1356.peg or 1157440.3.2073.peg.
- ATP [cytosol] + Water [cytosol] + L-proline [extracellular space] => ADP [cytosol] + proton [cytosol] + hydrogenphosphate [cytosol] + L-proline [cytosol]. L-proline transport via ABC system, encoded by SGY_RS12705 or SGY_RS12710.
- ATP [cytosol] + Water [cytosol] + Putrescine [extracellular space] => ADP [cytosol] + proton [cytosol] + hydrogenphosphate [cytosol] + Putrescine [cytosol]. Putrescine-ABC transport (EC 3.6.3.31), encoded by unknown gene and SGY_RS08510 and unknown gene and SGY_RS08515 and SGY_RS08525 and unknown gene and SGY_RS08520.
- ATP [cytosol] + Water [cytosol] + Ubiquinone-8 [extracellular space] => ADP [cytosol] + proton [cytosol] + hydrogenphosphate [cytosol] + Ubiquinone-8 [cytosol]. Ubiquinone-8 uptake via ABC transporter, no gene assigned.
- proton [extracellular space] + Riboflavin [extracellular space] <=> proton [cytosol] + Riboflavin [cytosol]. riboflavin transport in via proton symport reversible, encoded by SGY_RS13020.
- ATP [cytosol] + Water [cytosol] + Riboflavin [extracellular space] => ADP [cytosol] + proton [cytosol] + hydrogenphosphate [cytosol] + Riboflavin [cytosol]. Riboflavin Transport (ATP Dependent), encoded by 1157440.3.2314.peg.
- Phosphoenolpyruvate [cytosol] + Salicin [extracellular space] => Pyruvate [cytosol] + Salicin 6-phosphate [cytosol]. salicin transport via PEP:Pyr PTS, encoded by (SGY_RS08165 or SGY_RS09230 or SGY_RS08160) and unknown gene and SGY_RS15200 and (SGY_RS09230 or SGY_RS08165 or SGY_RS08160) and (SGY_RS08165 or SGY_RS09230 or SGY_RS08160).
- Phosphoenolpyruvate [cytosol] + D-glucitol [extracellular space] => Pyruvate [cytosol] + D-Sorbitol 6-phosphate [cytosol]. D sorbitol transport via PEPPyr PTS, encoded by SGY_RS11070 and SGY_RS11075 and SGY_RS15200 and (SGY_RS11080 or SGY_RS06875) and unknown gene.
- proton [extracellular space] + L-serine [extracellular space] <=> proton [cytosol] + L-serine [cytosol]. L-serine reversible transport via proton symport, encoded by SGY_RS03960.
- ATP [cytosol] + Water [cytosol] + Siroheme [extracellular space] => ADP [cytosol] + proton [cytosol] + hydrogenphosphate [cytosol] + Siroheme [cytosol]. Siroheme transport via ABC system, no gene assigned.
- proton [extracellular space] + sulfate [extracellular space] <=> proton [cytosol] + sulfate [cytosol]. sulfate transport in via proton symport, encoded by SGY_RS14625.
- ATP [cytosol] + Water [cytosol] + Spermidine [extracellular space] => ADP [cytosol] + proton [cytosol] + hydrogenphosphate [cytosol] + Spermidine [cytosol]. spermidine transport via ABC system (EC 3.6.3.31), encoded by SGY_RS08515 and SGY_RS08525 and unknown gene and SGY_RS08520 and SGY_RS08510 and unknown genes.
- proton [extracellular space] + Succinate [extracellular space] <=> proton [cytosol] + Succinate [cytosol]. succinate transport via proton symport, no gene assigned.
- Phosphoenolpyruvate [cytosol] + Sucrose [extracellular space] => Pyruvate [cytosol] + Sucrose 6-phosphate [cytosol]. sucrose transport via PEP:Pyr PTS (EC 2.7.1.69), encoded by SGY_RS08320 and SGY_RS15200 and SGY_RS08320 and unknown gene.
- ATP [cytosol] + Water [cytosol] + Thiamin [extracellular space] => ADP [cytosol] + proton [cytosol] + hydrogenphosphate [cytosol] + Thiamin [cytosol]. thiamine transport via ABC system, encoded by 1157440.3.2245_25.peg or 1157440.3.2246_23.peg or 1157440.3.2247_24.peg.
- proton [extracellular space] + L-threonine [extracellular space] <=> proton [cytosol] + L-threonine [cytosol]. L-threonine reversible transport via proton symport, no gene assigned.
- Phosphoenolpyruvate [cytosol] + Trehalose [extracellular space] => Pyruvate [cytosol] + alpha,alpha-Trehalose 6-phosphate [cytosol]. trehalose transport via PEP:Pyr PTS (EC 2.7.1.69), encoded by SGY_RS15200 and SGY_RS03910 and SGY_RS03910 and unknown gene.
- proton [extracellular space] + L-tryptophan [extracellular space] <=> proton [cytosol] + L-tryptophan [cytosol]. L-tryptophan reversible transport via proton symport, no gene assigned.
- proton [extracellular space] + Tyramine [extracellular space] <=> proton [cytosol] + Tyramine [cytosol]. Tyramine transport in via proton symport reversible, no gene assigned.
- proton [extracellular space] + L-tyrosine [extracellular space] <=> proton [cytosol] + L-tyrosine [cytosol]. L-tyrosine reversible transport via proton symport, encoded by 1157440.3.325.peg.
- proton [extracellular space] + uracil [extracellular space] => proton [cytosol] + uracil [cytosol]. uracil transport in via proton symport, encoded by SGY_RS11820.
- proton [extracellular space] + L-valine [extracellular space] <=> proton [cytosol] + L-valine [cytosol]. L-valine reversible transport via proton symport, encoded by SGY_RS03950 or SGY_RS09285.
- Sodium [extracellular space] + L-valine [extracellular space] => Sodium [cytosol] + L-valine [cytosol]. L-Valine Transport in via Sodium Symport, encoded by 1157440.3.159_27.peg.
- proton [extracellular space] + Xanthine [extracellular space] => proton [cytosol] + Xanthine [cytosol]. xanthine transport in via proton symport, encoded by 1157440.3.2215.peg.
- Chloride [extracellular space] <=> Chloride [cytosol]. Major Facilitator(MFS) TCDB:2.A.1.14.6, encoded by SGY_RS09440.
- 7-Aminoclonazepam [extracellular space] <=> 7-Aminoclonazepam [cytosol]. 7-Aminoclonazepam transport, reversible, hypothetical reaction, no gene assigned.
- 7-Amino Nitrozepam [extracellular space] <=> 7-Amino Nitrozepam [cytosol]. 7-Amino Nitrozepam transport, reversible, hypothetical reaction, no gene assigned.
- Chloramphenicol [extracellular space] <=> Chloramphenicol [cytosol]. Chloramphenicol transport, reversible, hypothetical reaction, no gene assigned.
- Clonazepam [extracellular space] <=> Clonazepam [cytosol]. Clonazepam transport, reversible, hypothetical reaction, no gene assigned.
- 1,4-Dihydroxy-2-naphthoate [extracellular space] <=> 1,4-Dihydroxy-2-naphthoate [cytosol]. Transport of 1,4-Dihydroxy-2-naphthoate, hypothetical reaction, no gene assigned.
- Nitrosochloramphenicol [extracellular space] <=> Nitrosochloramphenicol [cytosol]. Nitrosochloramphenicol transport, reversible, hypothetical reaction, no gene assigned.
- Nitrazepam, Benzalin, Neozepam [extracellular space] <=> Nitrazepam, Benzalin, Neozepam [cytosol]. Nitrazepam transport, reversible, hypothetical reaction, no gene assigned.
- ATP [cytosol] + Cu2+ [extracellular space] + Water [cytosol] => ADP [cytosol] + Cu2+ [cytosol] + proton [cytosol] + hydrogenphosphate [cytosol]. Copper transport via ABC system (EC 3.6.3.4), encoded by SGY_RS15340 or SGY_RS09540 or SGY_RS14120 or SGY_RS09535 or SGY_RS09510 or SGY_RS12295 or SGY_RS14155 or SGY_RS14030 or SGY_RS14110 or SGY_RS14170.
- ATP [cytosol] + Cu2+ [cytosol] + Water [cytosol] => ADP [cytosol] + Cu2+ [extracellular space] + proton [cytosol] + hydrogenphosphate [cytosol]. Copper export via ATPase (EC 3.6.3, 3.6.3.4), encoded by SGY_RS14030 or SGY_RS14110 or SGY_RS14170 or SGY_RS09535 or SGY_RS09510 or SGY_RS12295 or SGY_RS14155 or SGY_RS15340 or SGY_RS14120 or SGY_RS09540.
- ATP [cytosol] + Folate [cytosol] + Water [cytosol] => ADP [cytosol] + Folate [extracellular space] + proton [cytosol] + hydrogenphosphate [cytosol]. Folate Transport by ABCa11, encoded by 1157440.3.2281_25.peg or 1157440.3.824_25.peg or 1157440.3.95_27.peg or 1157440.3.96_27.peg or 1157440.3.97_26.peg.
- Folate [extracellular space] + proton [extracellular space] <=> Folate [cytosol] + proton [cytosol]. Folate Transport via Proton Symport, no gene assigned.
- ATP [cytosol] + Water [cytosol] + magnesium [extracellular space] => ADP [cytosol] + proton [cytosol] + magnesium [cytosol] + hydrogenphosphate [cytosol]. magnesium transport via ABC system (EC 3.6.3.2), no gene assigned.
- magnesium [cytosol] <=> magnesium [extracellular space]. magnesium transport in/out via permease (no H+), encoded by SGY_RS14740.
- ATP [cytosol] + Water [cytosol] + D-ribose [cytosol] => ADP [cytosol] + proton [cytosol] + hydrogenphosphate [cytosol] + D-ribose [extracellular space]. D-ribose transport out via ABC system, encoded by unknown genes and SGY_RS04890 and unknown gene.
- ATP [cytosol] + Water [cytosol] + D-ribose [extracellular space] => ADP [cytosol] + proton [cytosol] + hydrogenphosphate [cytosol] + D-ribose [cytosol]. D-ribose transport via ABC system (EC 3.6.3.17), encoded by SGY_RS04890 and unknown genes.